One subsystem of KBase model GCF_000973085.1, a genome-scale metabolic model of Sneathia vaginalis: 3 reactions and 1 gene.
The model file names no subsystems; reactions are grouped by the subsystem or pathway that their identifiers have in BiGG, VMH, KEGG or MetaCyc, so a group may be only a fragment of its pathway.

1. L-ascorbate 6-phosphate lactonase, EC 3.1.1.-
   H2O + L-Ascorbate 6-phosphate => 3-keto-L-gulonate-6-phosphate  (cytosol)
   Genes: ulaG [VC03_RS05995]
   KEGG R07677

2. 2-dehydro-3-deoxy-L-pentonate glycolaldehyde-lyase (pyruvate-forming), EC 4.1.2.18, 4.1.2.28
   Pyruvate + Glycolaldehyde => 2-Dehydro-3-deoxy-L-pentonate  (cytosol)
   KEGG R01784

3. 2-Dehydro-3-deoxy-L-arabinonate hydro-lyase, EC 4.2.1.141, 4.2.1.43
   2-Dehydro-3-deoxy-L-pentonate => H2O + 2,5-Dioxopentanoate  (cytosol)
   KEGG R02278

Subsystem: Ascorbate and aldarate metabolism